Urea cycle in Kluyvera ascorbata ATCC 33433
Subsystem of Kluyvera_ascorbata_ATCC_33433 (opencobra/cobratoolbox), a genome-scale metabolic model of Kluyvera ascorbata ATCC 33433. It holds 7 reactions and 10 genes.

- Acetyl-CoA + L-glutamate(1-) -> H+ + CoA + N-acetyl-L-glutamate(2-) in the cytosol. N-acetylglutamate synthase (EC 2.3.1.1), encoded by g.241367.CDS.3894.
- H2O + N(2)-acetyl-L-ornithine <-> acetate + Ornithine in the cytosol. Acetylornithine deacetylase, reversible, encoded by (g.241367.CDS.3878 or g.241367.CDS.2718) or g.241367.CDS.2214.
- Carbamoyl phosphate + Ornithine <-> H+ + phosphate + L-citrulline in the cytosol. ornithine carbamoyltransferase (EC 2.1.3.3), encoded by g.241367.CDS.1608.
- H+ + Ornithine -> CO2 + Putrescine in the cytosol. Ornithine Decarboxylase (EC 4.1.1.17), encoded by (g.241367.CDS.1525 or g.241367.CDS.449) or g.241367.CDS.2640.
- NADP+ + phosphate + 2-acetamido-5-oxopentanoate <-> H+ + NADPH + N-acetyl-L-gamma-glutamyl phosphate(3-) in the cytosol. N-acetyl-g-glutamyl-phosphate reductase (EC 1.2.1.38), encoded by g.241367.CDS.3553.
- H2O + L-argininium(1+) -> Ornithine + Urea in the cytosol. arginase (EC 3.5.3.1), encoded by g.241367.CDS.3380.
- L-Glutamate 5-semialdehyde -> H2O + H+ + 1-Pyrroline-5-carboxylate in the cytosol. L-glutamate 5-semialdehyde dehydratase (spontaneous), encoded by unknown gene.

Genes: g.241367.CDS.3894, g.241367.CDS.3878, g.241367.CDS.2718, g.241367.CDS.2214, g.241367.CDS.3553, g.241367.CDS.3380, g.241367.CDS.1608, g.241367.CDS.1525, g.241367.CDS.449, g.241367.CDS.2640